Phosphoglycerolipid metabolism in an organism or community that the file does not name
Subsystem of EcanceriGB1 (maureencarey/paradigm), a genome-scale metabolic model of an organism or community that the file does not name. It holds 18 reactions.
The model file names no subsystems; reactions are grouped by the subsystem or pathway that their identifiers have in BiGG, VMH, KEGG or MetaCyc, so a group may be only a fragment of its pathway.

reaction | equation | compartment | EC | gene rule | PMID
CDP-diacylglycerol synthase (18:1(9Z)/16:0) | CTP + H+ + 1-(9Z)-octadecenoyl,2-hexadecanoyl-sn-glycerol 3-phosphate -> CDP-1-(11Z)-octadecenoyl,2-hexadecanoyl-sn-glycerol + Diphosphate | cytoplasm | - | - | -
CDP-choline: diacylglycerol choline phosphotransferase (16:1(9Z)/18:1(9Z)) | 1,2-Diacyl-sn-glycerol(16:1(9Z)/18:1(9Z)) + CDPcholine -> CMP + H+ + Phosphatidylcholine(16:1(9Z)/18:1(9Z)) | cytoplasm | - | - | -
CDP-ethanolamine: diacylglycerol ethanolamine phosphotransferase (16:1(9Z)/18:1(9Z)) | 1,2-Diacyl-sn-glycerol(16:1(9Z)/18:1(9Z)) + CDPethanolamine -> CMP + H+ + Phosphatidylethanolamine(16:1(9Z)/18:1(9Z)) | cytoplasm | - | - | -
Phosphatidate phosphatase(18:1(9Z)/18:2(9Z,12Z)) | H2O + 1-9-octadecenoyl-2-9,12-octadecadienoyl-sn-glycerol-3-phosphate -> 1,2-Diacyl-sn-glycerol(18:1(9Z)/18:2(9Z,12Z)) + Phosphate | cytoplasm | - | - | -
CDP-ethanolamine: diacylglycerol ethanolamine phosphotransferase (18:1(9Z)/18:2(9Z,12Z)) | 1,2-Diacyl-sn-glycerol(18:1(9Z)/18:2(9Z,12Z)) + CDPethanolamine -> CMP + H+ + Phosphatidylethanolamine(18:1(9Z)/18:2(9Z,12Z)) | cytoplasm | - | - | -
2-lysophosphatidylcholine O-acyl transferase (16:0/20:5(5Z,8Z,11Z,14Z,17Z)) | 1-16:0-2-lysophosphatidylcholine + Timnodonyl coenzyme A -> CoA + Phosphatidylcholine(16:0/20:5(5Z,8Z,11Z,14Z,17Z)) | cytoplasm | - | - | -
CDP-ethanolamine: diacylglycerol ethanolamine phosphotransferase (18:1(9Z)/22:6(4Z,7Z,10Z,13Z,16Z,19Z)) | 1,2-Diacyl-sn-glycerol(18:1(9Z)/22:6(4Z,7Z,10Z,13Z,16Z,19Z)) + CDPethanolamine -> CMP + H+ + Phosphatidylethanolamine(18:1(9Z)/22:6(4Z,7Z,10Z,13Z,16Z,19Z)) | cytoplasm | - | - | -
CDP-choline: diacylglycerol choline phosphotransferase (20:5(5Z,8Z,11Z,14Z,17Z)/22:6(4Z,7Z,10Z,13Z,16Z,19Z)) | 1,2-Diacyl-sn-glycerol(20:5(5Z,8Z,11Z,14Z,17Z)/22:6(4Z,7Z,10Z,13Z,16Z,19Z)) + CDPcholine -> CMP + H+ + Phosphatidylcholine(20:5(5Z,8Z,11Z,14Z,17Z)/22:6(4Z,7Z,10Z,13Z,16Z,19Z)) | cytoplasm | - | - | -
CDP-choline: diacylglycerol choline phosphotransferase (16:0/20:5(5Z,8Z,11Z,14Z,17Z)) | 1,2-Diacyl-sn-glycerol(16:0/20:5(5Z,8Z,11Z,14Z,17Z)) + CDPcholine -> CMP + H+ + Phosphatidylcholine(16:0/20:5(5Z,8Z,11Z,14Z,17Z)) | cytoplasm | - | - | -
CDP-ethanolamine: diacylglycerol ethanolamine phosphotransferase (16:0/20:5(5Z,8Z,11Z,14Z,17Z)) | 1,2-Diacyl-sn-glycerol(16:0/20:5(5Z,8Z,11Z,14Z,17Z)) + CDPethanolamine -> CMP + H+ + Phosphatidylethanolamine(16:0/20:5(5Z,8Z,11Z,14Z,17Z)) | cytoplasm | - | - | -
2-lysophosphatidylethanolamine O-acyl transferase (16:1(9Z)/18:3(6Z,9Z,12Z)) | 1-Acyl-sn-glycero-3-phosphoethanolamine (n-C16:1) + Gamma-linolenoyl-CoA -> CoA + Phosphatidylethanolamine(16:1(9Z)/18:3(6Z,9Z,12Z)) | cytoplasm | - | - | -
Phosphatidate phosphatase(20:5(5Z,8Z,11Z,14Z,17Z)/18:2(9Z,12Z)) | H2O + 1-5,8,11,14,17-eicosapentaenoyl-2-9,12-octadecadienoyl-sn-glycerol-3-phosphate -> 1,2-Diacyl-sn-glycerol(20:5(5Z,8Z,11Z,14Z,17Z)/18:2(9Z,12Z)) + Phosphate | cytoplasm | - | - | -
2-lysophosphatidylethanolamine O-acyl transferase (16:0/18:3(6Z,9Z,12Z)) | 1-Acyl-sn-glycero-3-phosphoethanolamine (n-C16:0) + Gamma-linolenoyl-CoA -> CoA + Phosphatidylethanolamine(16:0/18:3(6Z,9Z,12Z)) | cytoplasm | - | - | -
Phosphatidate phosphatase(16:0/18:3(6Z,9Z,12Z)) | H2O + 1-hexadecanoyl-2-6,9,12-octadecatrienoyl-sn-glycerol-3-phosphate -> 1,2-Diacyl-sn-glycerol(16:0/18:3(6Z,9Z,12Z)) + Phosphate | cytoplasm | - | - | -
CDP-ethanolamine: diacylglycerol ethanolamine phosphotransferase (16:0/18:3(6Z,9Z,12Z)) | 1,2-Diacyl-sn-glycerol(16:0/18:3(6Z,9Z,12Z)) + CDPethanolamine -> CMP + H+ + Phosphatidylethanolamine(16:0/18:3(6Z,9Z,12Z)) | cytoplasm | - | - | -
Lysophosphatidylcholine hydrolase (16:1(9Z)) | 1-16:1(9Z)-2-lysophosphatidylcholine + H2O -> Sn-Glycero-3-phosphocholine + H+ + Hexadecenoate (n-C16:1) | cytoplasm | - | - | -
CDP-choline: diacylglycerol choline phosphotransferase (18:1(9Z)/22:6(4Z,7Z,10Z,13Z,16Z,19Z)) | 1,2-Diacyl-sn-glycerol(18:1(9Z)/22:6(4Z,7Z,10Z,13Z,16Z,19Z)) + CDPcholine -> CMP + H+ + Phosphatidylcholine(18:1(9Z)/22:6(4Z,7Z,10Z,13Z,16Z,19Z)) | cytoplasm | - | - | -
2-lysophosphatidylethanolamine O-acyl transferase (16:0/20:5(5Z,8Z,11Z,14Z,17Z)) | 1-Acyl-sn-glycero-3-phosphoethanolamine (n-C16:0) + Timnodonyl coenzyme A -> CoA + Phosphatidylethanolamine(16:0/20:5(5Z,8Z,11Z,14Z,17Z)) | cytoplasm | - | - | -